Valine, leucine, and isoleucine metabolism in Lysinibacillus fusiformis ZB2
Subsystem of AGORA 1.03 Lysinibacillus fusiformis ZB2, a genome-scale metabolic model of Lysinibacillus fusiformis ZB2. It holds 43 reactions and 46 genes.

reaction | equation | compartment | EC | gene rule | PMID
DHAD1: dihydroxy-acid dehydratase (2,3-dihydroxy-3-methylbutanoate) | (R)-2,3-Dihydroxy-3-methylbutanoate -> 3-methyl-2-oxobutanoate + Water | cytosol | 4.2.1.9 | 1231627.3.peg.276 | -
3MOBDC2: Branched-chain alpha-keto acid dehydrogenase, E1 component, beta subunit (EC 1.2.4.4) | 3-methyl-2-oxobutanoate + proton + Thiamine diphosphate -> 2-Methyl-1-hydroxypropyl-TPP + carbon dioxide | cytosol | - | (g.25748.CDS.763) and (g.25748.CDS.133) | -
LPAMMPT | 2-Methyl-1-hydroxypropyl-TPP + lipoamide <-> S-(2-Methylpropanoyl)-dihydrolipoamide + Thiamine diphosphate | cytosol | - | (g.25748.CDS.133) and (g.25748.CDS.763) | -
DHLCOALT: 2-methylpropanoyl-coa[c]:enzyme N6-(dihydrolipoyl)lysine | dihydrolipoamide + isobutyryl-CoA(4-) <-> S-(2-Methylpropanoyl)-dihydrolipoamide + Coenzyme A | cytosol | - | g.25748.CDS.87 | -
3MOPDC2: 3 methyl 2 oxopentanoate decarboxylase | 3-methyl-2-oxopentanoate + proton + Thiamine diphosphate -> 2-Methyl-1-hydroxybutyl-TPP + carbon dioxide | cytosol | - | (g.25748.CDS.763) and (g.25748.CDS.133) | -
LPAMMBT2 | 2-Methyl-1-hydroxybutyl-TPP + lipoamide <-> S-(2-Methylbutanoyl)-dihydrolipoamide + Thiamine diphosphate | cytosol | - | (g.25748.CDS.133) and (g.25748.CDS.763) | -
2MEBCOADH: (S)-2-methylbutanoyl-CoA:enzyme N6-(dihydrolipoyl)lysine S-(2-methylbutanoyl)transferase | 2-methylbutanoyl-CoA(4-) + dihydrolipoamide <-> S-(2-Methylbutanoyl)-dihydrolipoamide + Coenzyme A | cytosol | - | g.25748.CDS.87 | -
3MEBCOADH: 3-methylbutanoyl-CoA:enzyme N6-(dihydrolipoyl)lysine | dihydrolipoamide + Isovaleryl-CoA <-> S-(2-Methylbutanoyl)-dihydrolipoamide + Coenzyme A | cytosol | - | g.25748.CDS.87 | -
4MOPDC2: 4-methyl-2-oxopentanoate decarboxylase | 4-methyl-2-oxopentanoate + proton + Thiamine diphosphate -> 3-Methyl-1-hydroxybutyl-TPP + carbon dioxide | cytosol | - | (g.25748.CDS.133) and (g.25748.CDS.763) | -
LPAMMBT | 3-Methyl-1-hydroxybutyl-TPP + lipoamide <-> S-(3-Methylbutanoyl)-dihydrolipoamide + Thiamine diphosphate | cytosol | - | (g.25748.CDS.133) and (g.25748.CDS.763) | -
ACHBPL: (S)-2-Aceto-2-hydroxybutanoate pyruvate-lyase (carboxylating) | 2-Oxobutanoate + Hydroxy ethyl Thiamin diphosphate <-> (S)-2-Aceto-2-hydroxybutanoate + Thiamine diphosphate | cytosol | - | 1231627.3.peg.277 or 1231627.3.peg.278 | -
2AHBUTI: (S)-2-Aceto-2-hydroxybutanoate isomerase | (S)-2-Aceto-2-hydroxybutanoate <-> (R)-3-Hydroxy-3-methyl-2-oxopentanoate | cytosol | - | ((g.25748.CDS.99)) or ((g.25748.CDS.99)) | -
23DHMPO: (R)-2,3-Dihydroxy-3-methylpentanoate:NADP+ oxidoreductase | (R)-2,3-Dihydroxy-3-methylpentanoate + Nicotinamide adenine dinucleotide phosphate <-> (R)-3-Hydroxy-3-methyl-2-oxopentanoate + proton + Nicotinamide adenine dinucleotide phosphate - reduced | cytosol | - | ((g.25748.CDS.99)) or ((g.25748.CDS.99)) | -
KARA2: ketol-acid reductoisomerase (2-Acetolactate) | (S)-2-Aceto-2-hydroxybutanoate + proton + Nicotinamide adenine dinucleotide phosphate - reduced <-> (R)-2,3-Dihydroxy-3-methylpentanoate + Nicotinamide adenine dinucleotide phosphate | cytosol | 1.1.1.86 | 1231627.3.peg.279 | -
DHAD2: Dihydroxy-acid dehydratase (2,3-dihydroxy-3-methylpentanoate) | (R)-2,3-Dihydroxy-3-methylpentanoate -> 3-methyl-2-oxopentanoate + Water | cytosol | 4.2.1.9 | 1231627.3.peg.276 | -
L_ILE3MR: ile-L[c]:nad[c]+ oxidoreductase(deaminating) | Water + L-isoleucine + Nicotinamide adenine dinucleotide <-> 3-methyl-2-oxopentanoate + proton + Nicotinamide adenine dinucleotide - reduced + Ammonium | cytosol | - | 1231627.3.peg.167 | -
OIVD3: 2-oxoisovalerate dehydrogenase (acylating; 3-methyl-2-oxopentanoate) | 3-methyl-2-oxopentanoate + Coenzyme A + Nicotinamide adenine dinucleotide -> 2-methylbutanoyl-CoA(4-) + carbon dioxide + Nicotinamide adenine dinucleotide - reduced | cytosol | 1.2.1, 1.2.1.25 | - | -
ACOAD20: (S)-2-methylbutanoyl-CoA:oxygen 2,3-oxidoreductase | 2 2-methylbutanoyl-CoA(4-) + O2 -> 2 2-methylcrotonoyl-CoA(4-) + 2 Water | cytosol | 1.3.99.2 | g.25748.CDS.2354 or g.25748.CDS.2130 or g.25748.CDS.2298 or g.25748.CDS.3556 or g.25748.CDS.2980 or g.25748.CDS.2416 | -
ACLS_a: pyruvatethiamin diphosphate acetaldehydetransferase | proton + pyruvate + Thiamine diphosphate -> carbon dioxide + Hydroxy ethyl Thiamin diphosphate | cytosol | - | 1231627.3.peg.277 or 1231627.3.peg.278 | -
ACLS_b: 2-Acetolactate pyruvate-lyase (carboxylating) | (S)-2-Acetolactate + Thiamine diphosphate <-> Hydroxy ethyl Thiamin diphosphate + pyruvate | cytosol | 2.2.1.6 | 1231627.3.peg.277 or 1231627.3.peg.278 | -
LPAMS: Lipoamide synthase | S-Acetyldihydrolipoamide + Thiamine diphosphate -> Hydroxy ethyl Thiamin diphosphate + lipoamide | cytosol | - | (g.25748.CDS.3769) and (g.25748.CDS.3748) | -
3MOBS: 3-methyl-2-oxobutanoate synthase | 3-Carboxy-3-hydroxy-4-methylpentanoate + Coenzyme A + proton <-> 3-methyl-2-oxobutanoate + Acetyl-CoA + Water | cytosol | - | 1231627.3.peg.280 or 1231627.3.peg.841 | -
L_VALMOD: Valine dehydrogenase (NAD+) | Water + Nicotinamide adenine dinucleotide + L-valine <-> 3-methyl-2-oxobutanoate + proton + Nicotinamide adenine dinucleotide - reduced + Ammonium | cytosol | - | g.25748.CDS.380 | -
OIVD2: 2-oxoisovalerate dehydrogenase (acylating; 3-methyl-2-oxobutanoate) | 3-methyl-2-oxobutanoate + Coenzyme A + Nicotinamide adenine dinucleotide -> carbon dioxide + isobutyryl-CoA(4-) + Nicotinamide adenine dinucleotide - reduced | cytosol | 1.2.1.25 | - | -
ACOADH2: acyl-CoA dehydrogenase (Isobutiryl-CoA) | 2 isobutyryl-CoA(4-) + O2 -> 2 2-Methylprop-2-enoyl-CoA + 2 Water | cytosol | 1.3.99.2 | g.25748.CDS.2354 or g.25748.CDS.2130 or g.25748.CDS.2298 or g.25748.CDS.3556 or g.25748.CDS.2980 or g.25748.CDS.2416 | -
HIBD: 3 hydroxyisobutyrate dehydrogenase | 3-hydroxy-2-methylpropanoate + Nicotinamide adenine dinucleotide -> 2-methyl-3-oxopropanoate + proton + Nicotinamide adenine dinucleotide - reduced | cytosol | - | ((g.25748.CDS.2775 or g.25748.CDS.1762)) or ((g.25748.CDS.3265 or g.25748.CDS.3283)) or ((g.25748.CDS.2775 or g.25748.CDS.1762)) | -
MMSAD1: methylmalonate-semialdehyde dehydrogenase | 2-methyl-3-oxopropanoate + Coenzyme A + Nicotinamide adenine dinucleotide -> carbon dioxide + Nicotinamide adenine dinucleotide - reduced + Propanoyl-CoA | cytosol | 1.2.1.27 | ((g.25748.CDS.1184)) or ((g.25748.CDS.1867 or g.25748.CDS.1221 or g.25748.CDS.2456)) | -
IPMDr: 3-isopropylmalate dehydrogenase (EC 1.1.1.85) | 3-Carboxy-2-hydroxy-4-methylpentanoate + Nicotinamide adenine dinucleotide <-> 3-Carboxy-4-methyl-2-oxopentanoate + proton + Nicotinamide adenine dinucleotide - reduced | cytosol | - | 1231627.3.peg.281 | -
OMCDC: 2-Oxo-4-methyl-3-carboxypentanoate decarboxylation | 3-Carboxy-4-methyl-2-oxopentanoate + proton -> 4-methyl-2-oxopentanoate + carbon dioxide | cytosol | 1.1.1.85 | g.25748.CDS.381 | -
LEUTA: Leucine Transaminase | 2-Oxoglutarate + L-leucine <-> 4-methyl-2-oxopentanoate + L-glutamate(1-) | cytosol | 2.6.1.42, 2.6.1.6, 2.6.1.67 | - | -
LLEUDr: L-leucine:NAD+ oxidoreductase(deaminating) | Water + L-leucine + Nicotinamide adenine dinucleotide <-> 4-methyl-2-oxopentanoate + proton + Nicotinamide adenine dinucleotide - reduced + Ammonium | cytosol | 1.4.1.9 | 1231627.3.peg.167 | -
OIVD1r: 2-oxoisovalerate dehydrogenase (acylating; 4-methyl-2-oxopentaoate) | 4-methyl-2-oxopentanoate + Coenzyme A + Nicotinamide adenine dinucleotide <-> carbon dioxide + Isovaleryl-CoA + Nicotinamide adenine dinucleotide - reduced | cytosol | 1.2.1, 1.2.1.25 | - | -
ACOAD8: 3-Methylbutanoyl-CoA:(acceptor) 2,3-oxidoreductase | Flavin adenine dinucleotide oxidized + Isovaleryl-CoA <-> 3-methylbut-2-enoyl-CoA(4-) + Flavin adenine dinucleotide reduced | cytosol | - | ((g.25748.CDS.2953)) or ((g.25748.CDS.3320)) | -
MCCCr: Methylcrotonyl-CoA carboxylase | 3-methylbut-2-enoyl-CoA(4-) + ATP + Bicarbonate <-> trans-3-methylglutaconyl-CoA(5-) + ADP + proton + hydrogenphosphate | cytosol | - | (g.25748.CDS.2382) and (g.25748.CDS.2011) | -
MGCOAH: (S)-3-Hydroxy-3-methylglutaryl-CoA hydro-lyase | Hydroxymethylglutaryl-CoA <-> trans-3-methylglutaconyl-CoA(5-) + Water | cytosol | - | ((g.25748.CDS.2233)) or ((g.25748.CDS.2233)) | -
IPPMIa: 3-isopropylmalate dehydratase | 3-Carboxy-2-hydroxy-4-methylpentanoate <-> 2-Isopropylmaleate + Water | cytosol | 4.2.1.33 | 1231627.3.peg.282 or 1231627.3.peg.283 | -
IPPMIb: 2-isopropylmalate hydratase | 2-Isopropylmaleate + Water <-> 3-Carboxy-3-hydroxy-4-methylpentanoate | cytosol | 4.2.1.33 | ((g.25748.CDS.912)) or ((g.25748.CDS.485)) or ((g.25748.CDS.485) and (g.25748.CDS.912)) | -
KARA1: ketol-acid reductoisomerase (2,3-dihydroxy-3-methylbutanoate) | (R)-2,3-Dihydroxy-3-methylbutanoate + Nicotinamide adenine dinucleotide phosphate <-> (S)-2-Acetolactate + proton + Nicotinamide adenine dinucleotide phosphate - reduced | cytosol | 1.1.1.383, 1.1.1.86 | 1231627.3.peg.279 | -
ALACI: (S)-2-Acetolactate isomerase | (S)-2-Acetolactate <-> 2-Oxo-3-hydroxyisovalerate | cytosol | - | g.25748.CDS.99 | -
KARA3: ketol-acid reductoisomerase (2,3-dihydroxy-3-methylbutanoate) | (R)-2,3-Dihydroxy-3-methylbutanoate + Nicotinamide adenine dinucleotide phosphate <-> 2-Oxo-3-hydroxyisovalerate + proton + Nicotinamide adenine dinucleotide phosphate - reduced | cytosol | - | 1231627.3.peg.279 | -
MACCOAT: 2-Methylacetyl-CoA thiolase | 2-methylacetoacetyl-CoA(4-) + Coenzyme A -> Acetyl-CoA + Propanoyl-CoA | cytosol | 2.3.1.16, 2.3.1.9 | ((g.25748.CDS.2491)) or ((g.25748.CDS.3443 or g.25748.CDS.1906 or g.25748.CDS.1943 or g.25748.CDS.3243)) | -
MMSAD3: methylmalonate-semialdehyde dehydrogenase (malonic semialdehyde) | Coenzyme A + 3-oxopropanoate + Nicotinamide adenine dinucleotide -> Acetyl-CoA + carbon dioxide + Nicotinamide adenine dinucleotide - reduced | cytosol | 1.2.1, 1.2.1.18, 1.2.1.27 | ((g.25748.CDS.1184)) or ((g.25748.CDS.1867 or g.25748.CDS.2456 or g.25748.CDS.1221)) | -
OCOAT1: 3-oxoacid CoA-transferase (Succinyl-CoA: acetoacetate) | acetoacetate + Succinyl-CoA -> Acetoacetyl-CoA + Succinate | cytosol | 2.8.3.5 | ((g.25748.CDS.2829)) or ((g.25748.CDS.2155)) | -